KBase model GCF_000279145.1, a genome-scale metabolic model of Melioribacter roseus P3M-2: subsystems with one or two reactions
The model file names no subsystems; reactions are grouped by the subsystem or pathway that their identifiers have in BiGG, VMH, KEGG or MetaCyc, so a group may be only a fragment of its pathway.

Benzoate degradation
1. (S)-3-Hydroxybutanoyl-CoA:NADP+ oxidoreductase, EC 1.1.1.157
   NADP + (S)-3-Hydroxybutyryl-CoA <-> NADPH + H+ + Acetoacetyl-CoA  (cytosol)
   Genes: MROS_RS09930 and MROS_RS13035

Cysteine Metabolism
1. Sulfate adenyltransferase
   H2O + ATP + GTP + Sulfate <-> Phosphate + PPi + GDP + H+ + APS  (cytosol)
   Genes: MROS_RS04470 and MROS_RS04475
2. O3-acetyl-L-serine:thiosulfate 2-amino-2-carboxyethyltransferase (reducing, L-cysteine-forming), EC 2.5.1.47, 2.5.1.49
   H2S2O3 + O-Acetyl-L-serine + trdrd -> Acetate + H+ + Sulfite + L-Cysteine + trdox  (cytosol)
   Genes: MROS_RS04500 and MROS_RS06925 and MROS_RS12465

superpathway of (Kdo)2-lipid A biosynthesis
1. D-arabinose-5-phosphate aldose-ketose-isomerase, EC 5.3.1.13
   D-Arabinose5-phosphate <-> D-Ribulose5-phosphate  (cytosol)
   Genes: MROS_RS02020

(aminomethyl)phosphonate degradation
1. diphosphate phosphohydrolase, EC 3.6.1.1
   H2O + PPi -> 2 Phosphate + H+  (cytosol)
   Genes: MROS_RS06805

Taurine and hypotaurine metabolism
1. ATP:acetate phosphotransferase, EC 2.7.2.1, 2.7.2.15
   ATP + Acetate <-> ADP + Acetylphosphate  (cytosol)
   Genes: MROS_RS09935 and MROS_RS00490
2. acetyl-CoA:phosphate acetyltransferase, EC 2.3.1.8
   Phosphate + Acetyl-CoA <-> CoA + Acetylphosphate  (cytosol)
   Genes: MROS_RS14625

Transport, Vacuolar
1. H2Ot5
   H2O [cytosol] -> H2O [extracellular space]
2. GLUt2
   L-Glutamate [extracellular space] + H+ [extracellular space] <-> L-Glutamate [cytosol] + H+ [cytosol]
   Genes: MROS_RS02940

Purine and Pyrimidine Biosynthesis
1. dihydroorotic acid (menaquinone-8), EC 1.3.3.1
   S-Dihydroorotate + Menaquinone 8 -> Orotate + Menaquinol 8  (cytosol)
   Genes: MROS_RS00080 and MROS_RS00075

superpathway of phospholipid biosynthesis I (bacteria)
1. acyl-CoA:sn-glycerol-3-phosphate 1-O-acyltransferase, EC 2.3.1.15
   Glycerol-3-phosphate + strcoa -> CoA + 1-octadecanoyl-sn-glycerol 3-phosphate  (cytosol)
   Genes: MROS_RS12600 and MROS_RS13875 and MROS_RS09460

Carbon fixation in photosynthetic organisms
1. Sedoheptulose 1,7-bisphosphate D-glyceraldehyde-3-phosphate-lyase, EC 4.1.2.-, 4.1.2.13
   Sedoheptulose 1,7-bisphosphate <-> Glycerone-phosphate + D-Erythrose4-phosphate  (cytosol)
   Genes: MROS_RS03510
2. D-Fructose 6-phosphate:D-glyceraldehyde-3-phosphate glycolaldehyde transferase, EC 2.2.1.1
   D-fructose-6-phosphate + Glyceraldehyde3-phosphate <-> D-Xylulose5-phosphate + D-Erythrose4-phosphate  (cytosol)
   Genes: MROS_RS12010 and MROS_RS03600

Peptidoglycan Metabolism
1. Undecaprenyl-diphospho-N-acetylmuramoyl-(N-acetylglucosamine)-, EC 6.3.1.2
   ATP + NH3 + Undecaprenyl-diphospho-N-acetylmuramoyl-(N-acetylglucosamine)-L-alanyl-D-glutamyl-L-lysyl-D-alanyl-D-alanine -> ADP + Phosphate + H+ + Undecaprenyl-diphospho-N-acetylmuramoyl-(N-acetylglucosamine)-L-alanyl-D-glutaminyl-L-lysyl-D-alanyl-D-alanine  (cytosol)
   Genes: MROS_RS07235

Transport, periplasmatic
1. Uridine permease
   H+ [extracellular space] + Uridine [extracellular space] <-> H+ [cytosol] + Uridine [cytosol]
   Genes: MROS_RS12660

Lipoic acid metabolism
1. ATP:lipoate adenylyltransferase, EC 2.7.7.63
   ATP + Lipoate <-> PPi + Lipoyl-AMP  (cytosol)
   Genes: MROS_RS15150

superoxide radicals degradation
1. Superoxide:superoxide oxidoreductase, EC 1.15.1.1
   2 H+ + 2 O2- -> O2 + H2O2  (cytosol)
   Genes: MROS_RS12160

superpathway of chorismate metabolism
1. GTP 7,8-8,9-dihydrolase, EC 3.5.4.16
   H2O + GTP -> Formate + H+ + 7,8-Dihydroneopterin 3'-triphosphate  (cytosol)
   Genes: MROS_RS10240
2. 1,4-dihydroxy-2-naphthoate octaprenyltransferase, EC 2.5.1.74
   1-4-Dihydroxy-2-naphthoate + Farnesylfarnesylgeraniol -> CO2 + PPi + 2-Demethylmenaquinol 8  (cytosol)

Citric Acid Cycle
1. fumarate reductase, EC 1.3.99.1
   Fumarate + Menaquinol 8 <-> Succinate + Menaquinone 8  (cytosol)
   Genes: MROS_RS02405 or (MROS_RS02400 and MROS_RS02405)
2. fumarate reductase, EC 1.3.99.1
   Fumarate + 2-Demethylmenaquinol 8 <-> Succinate + 2-Demethylmenaquinone 8  (cytosol)
   Genes: MROS_RS02405 or (MROS_RS02400 and MROS_RS02405)

Oxidoreduction of electron transfer metabolites
1. NADH dehydrogenase (ubiquinone-8 & 3.5 protons), EC 1.6.5.3
   NADH [cytosol] + 4.5 H+ [cytosol] + Ubiquinone-8 [cytosol] <-> NAD [cytosol] + 3.5 H+ [extracellular space] + Ubiquinol-8 [cytosol]
   Genes: MROS_RS12235 and MROS_RS00715 and MROS_RS00835 and MROS_RS12190 and MROS_RS00825 and MROS_RS00845 and MROS_RS00830 and MROS_RS12225 and MROS_RS10480 and MROS_RS12195 and MROS_RS00730 and MROS_RS12215 and MROS_RS00850 and MROS_RS00840 and MROS_RS10485 and MROS_RS00700 and MROS_RS12210 and MROS_RS12200 and MROS_RS12185 and MROS_RS00720 and MROS_RS12230 and MROS_RS00725 and MROS_RS12220 and MROS_RS10490

rubber biosynthesis
1. Farnesyl diphosphate:Isopentenyl diphosphate farnesyl cistransferase, EC 2.5.1.-
   Isopentenyldiphosphate + Farnesyldiphosphate -> PPi + H+ + trans,trans,cis-Geranylgeranyl diphosphate  (cytosol)
   Genes: MROS_RS09725

Lipid A-core biosynthesis (E. coli K-12)
1. heptosyltransferase I (LPS core synthesis), EC 2.4.-.-
   3 H+ + kdo2-lipid a + ADP-L-glycero-D-manno-heptose -> ADP + heptosyl-kdo2-lipidA  (cytosol)
2. heptosyltransferase II (LPS core synthesis), EC 2.-.-.-
   ADP-L-glycero-D-manno-heptose + heptosyl-kdo2-lipidA <-> ADP + heptosyl-heptosyl-kdo2-lipidA  (cytosol)
   Genes: MROS_RS08530 and MROS_RS10705 and MROS_RS12815 and MROS_RS14720 and MROS_RS00745 and MROS_RS08030

Butanoate metabolism
1. rxn02527, EC 1.1.1.-
   NADH + H+ + Butanal <-> NAD + n-Butanol  (cytosol)
   Genes: MROS_RS14575
2. Acetoacetate:CoA ligase (AMP-forming), EC 6.2.1.16
   ATP + CoA + Acetoacetate -> PPi + AMP + H+ + Acetoacetyl-CoA  (cytosol)
   Genes: MROS_RS03985 and MROS_RS00925 and MROS_RS04330 and MROS_RS03225 and MROS_RS12120

Glutathione metabolism
1. L-cysteinylglycine dipeptidase, EC 3.4.11.1, 3.4.11.2, 3.4.11.23
   H2O + Cys-Gly <-> Glycine + L-Cysteine  (cytosol)
   Genes: MROS_RS01020 or MROS_RS10215 or (MROS_RS12115 and MROS_RS11490) or MROS_RS06765 or MROS_RS06765
2. glutathione gamma-glutamylaminopeptidase, EC 2.3.2.2, 3.4.19.13
   L-Glutamate + Cys-Gly -> H2O + GSH  (cytosol)

heterolactic fermentation
1. rxn11040, EC 1.1.1.343, 1.1.1.44
   NAD + 6-Phospho-D-gluconate <-> NADH + CO2 + D-Ribulose5-phosphate  (cytosol)
   Genes: MROS_RS12005

ATP biosynthesis
1. F(1)-ATPase, EC 3.6.3.14, 7.1.2.2
   ADP [cytosol] + Phosphate [cytosol] + 4 H+ [extracellular space] <-> H2O [cytosol] + ATP [cytosol] + 3 H+ [cytosol]
   Genes: MROS_RS01430 and MROS_RS01440 and MROS_RS12150 and MROS_RS12155 and MROS_RS01435

adenosylcobalamin biosynthesis II (aerobic)
1. S-adenosyl-L-methionine:uroporphyrinogen-III C-methyltransferase, EC 2.1.1.107
   S-Adenosyl-L-methionine + UroporphyrinogenIII <-> S-Adenosyl-homocysteine + H+ + Precorrin 1  (cytosol)
   Genes: MROS_RS04480
2. S-adenosyl-L-methionine:precorrin-1 C-methyltransferase, EC 2.1.1.107
   S-Adenosyl-L-methionine + Precorrin 1 <-> S-Adenosyl-homocysteine + Precorrin 2  (cytosol)
   Genes: MROS_RS04480

D-Alanine metabolism
1. alanine racemase, EC 5.1.1.1
   L-Alanine <-> D-Alanine  (cytosol)
   Genes: MROS_RS04810
2. D-AlanineD-Alanine ligase (ADP-forming), EC 6.3.2.4
   ATP + 2 D-Alanine -> ADP + Phosphate + H+ + Ala-Ala  (cytosol)

Nitrogen metabolism
1. ammonia:ferricytochrome-c oxidoreductase, EC 1.7.2.2
   2 H2O + NH3 + 6 Cytochrome c3+ <-> 8 H+ + Nitrite + 6 Cytochrome c2+  (cytosol)
   Genes: MROS_RS05655
2. carbonate hydro-lyase (carbon-dioxide-forming), EC 4.2.1.1
   H2O + CO2 -> H+ + H2CO3  (cytosol)

Tyrosine metabolism
1. L-tyrosine carboxy-lyase (tyramine-forming), EC 4.1.1.25, 4.1.1.28
   H+ + L-Tyrosine -> CO2 + Tyramine  (cytosol)
   Genes: MROS_RS06070

superpathway of methylglyoxal degradation
1. D-lactate dehydrogenase, EC 1.1.-.-, 1.1.2.4, 1.1.5.-
   D-Lactate + Ubiquinone-8 -> Pyruvate + Ubiquinol-8  (cytosol)
   Genes: MROS_RS08010

aerobic respiration I (cytochrome c)
1. dihydronicotinamide adenine dinucleotide-coenzyme Q reductase, EC 1.6.5.2, 1.6.5.3, 1.6.5.9
   NADH + H+ + Ubiquinone-8 -> NAD + Ubiquinol-8  (cytosol)
   Genes: MROS_RS04520 and MROS_RS05280
2. fumarate reductase complex (i.e. FRD, involved in anaerobic respiration, repressed in aerobic respiration), EC 1.3.5.1, 1.3.99.1
   Succinate + Ubiquinone-8 <-> Fumarate + Ubiquinol-8  (cytosol)
   Genes: MROS_RS02405 or (MROS_RS02400 and MROS_RS02405)

long-chain fatty acid activation
1. acyl-coenzyme A ligase, EC 6.2.1.3
   ATP + CoA + ocdca -> PPi + AMP + H+ + strcoa  (cytosol)
   Genes: MROS_RS03985 and MROS_RS00925 and MROS_RS04330 and MROS_RS03225 and MROS_RS12120
2. acyl-coenzyme A ligase, EC 6.2.1.3
   ATP + CoA + Myristic acid -> PPi + AMP + H+ + Myristoyl-CoA  (cytosol)
   Genes: MROS_RS03985 and MROS_RS00925 and MROS_RS04330 and MROS_RS03225 and MROS_RS12120

Central Metabolism
1. 2-oxoglutarate synthase (rev), EC 1.2.7.3
   CO2 + H+ + Succinyl-CoA + Reducedferredoxin <-> CoA + 2-Oxoglutarate + Oxidizedferredoxin  (cytosol)
   Genes: (MROS_RS10200 and MROS_RS11655) or MROS_RS11665 or (MROS_RS10205 and MROS_RS11660) or MROS_RS11650

Carbon fixation pathways in prokaryotes
1. Succinate:(acceptor) oxidoreductase, EC 1.3.99.1
   Fumarate + FADH2 -> FAD + Succinate + H+  (cytosol)
   Genes: MROS_RS02400 and MROS_RS02405

Channel-type facilitator
1. potassium transport out via proton antiport, EC 2.A.37.-.-
   H+ [extracellular space] + K+ [cytosol] <-> H+ [cytosol] + K+ [extracellular space]
   Genes: MROS_RS06175 or MROS_RS06170

Nucleotide Metabolism
1. adenylate kinase (Inorganic triphosphate)
   AMP + Triphosphate <-> ADP + PPi  (cytosol)
   Genes: MROS_RS00040

arsenic detoxification (mammals)
1. arsenite transporter via uniport
   Arsenite [cytosol] <-> Arsenite [extracellular space]
   Genes: MROS_RS00105

Aminobenzoate degradation
1. 4-Nitrophenyl phosphate phosphohydrolase, EC 3.1.3.1, 3.1.3.2, 3.1.3.41
   H2O + 4-Nitrophenyl phosphate -> Phosphate + PNP  (cytosol)
   Genes: MROS_RS03325

superpathway of histidine, purine, and pyrimidine biosynthesis
1. (S)-dihydroorotate:quinone oxidoreductase, EC 1.3.3.1, 1.3.5.2
   S-Dihydroorotate + Ubiquinone-8 -> Orotate + Ubiquinol-8  (cytosol)
   Genes: MROS_RS00080 and MROS_RS00075

Biotin metabolism
1. 6-Carboxyhexanoyl-CoA:L-alanine C-carboxyhexanoyltransferase (decarboxylating), EC 2.3.1.47
   L-Alanine + H+ + Pimeloyl-CoA -> CoA + CO2 + 8-Amino-7-oxononanoate  (cytosol)
   Genes: MROS_RS14135

Transport, Outer Membrane Porin
1. Potassium uptake, EC 1.A.1.-.-
   K+ [extracellular space] <-> K+ [cytosol]
   Genes: MROS_RS06295

sedoheptulose bisphosphate bypass
1. ATP:Sedoheptulose 7-phosphate 1-phosphotransferase, EC 2.7.1.11
   ATP + Sedoheptulose7-phosphate <-> ADP + H+ + Sedoheptulose 1,7-bisphosphate  (cytosol)
   Genes: MROS_RS11515 and MROS_RS07385

pentose phosphate pathway (oxidative branch) I
1. D-glucose-6-phosphate:NADP+ 1-oxidoreductase, EC 1.1.1.363, 1.1.1.49
   NADP + D-glucose-6-phosphate <-> NADPH + H+ + 6-phospho-D-glucono-1-5-lactone  (cytosol)
   Genes: MROS_RS00010

Fatty acid activation
1. fatty-acid--CoA ligase (octadecenoate)
   ATP + CoA + octadecenoate -> PPi + AMP + Octadecenoyl-CoA  (cytosol)
   Genes: MROS_RS03985 and MROS_RS00925 and MROS_RS04330 and MROS_RS03225 and MROS_RS12120

Xylene degradation
1. propanal:NAD+ oxidoreductase (CoA-acylating), EC 1.2.1.-, 1.2.1.87
   NAD + CoA + Propanal <-> NADH + H+ + Propionyl-CoA  (cytosol)
   Genes: MROS_RS00520

Teichoic acid biosynthesis
1. trans-hexaprenyltranstransferase, EC 2.5.1.-, 2.5.1.30
   Isopentenyldiphosphate + all-trans-Hexaprenyl diphosphate -> PPi + H+ + all-trans-Heptaprenyl diphosphate  (cytosol)

Transport, extracellular
1. calcium transport in/out via proton antiporter, EC 2.A.19.-.-
   Ca2+ [extracellular space] + H+ [cytosol] -> Ca2+ [cytosol] + H+ [extracellular space]

Threonine and Lysine Metabolism
1. diaminopimelate dehydrogenase
   NADPH + NH3 + 2 H+ + tetrahydrodipicolinate -> NADP + meso-2,6-Diaminopimelate  (cytosol)

L-lysine biosynthesis I
1. L-Aspartate-4-semialdehyde hydro-lyase (adding pyruvate and cyclizing), EC 4.2.1.52
   Pyruvate + L-Aspartate4-semialdehyde -> 2 H2O + H+ + Dihydrodipicolinate  (cytosol)

Valine, leucine, and isoleucine metabolism
1. 3-isopropylmalate dehydrogenase
   NAD + 2-Isopropylmalate -> NADH + CO2 + 4MOP  (cytosol)

Glycerolipid metabolism
1. Glycerol:NAD+ oxidoreductase, EC 1.1.1.-, 1.1.1.1, 1.1.1.21
   NAD + Glycerol -> NADH + H+ + D-Glyceraldehyde  (cytosol)